A KEGG organism pathway
Organism: Lysobacter antibioticus 76 (Prokaryotes > Bacteria > other Gammaproteobacteria > Lysobacter)
Projected from a reference pathway through KEGG orthologs, so not all of it need apply to this organism.

Reactions:
- L-Methionine => S-Adenosyl-L-methionine. Orthophosphate + Diphosphate + S-Adenosyl-L-methionine <=> ATP + L-Methionine + H2O (R00177, EC 2.5.1.6). Catalysed by S-adenosylmethionine synthetase: metK (LA76x_1424).
- cis-beta-D-Glucosyl-2-hydroxycinnamate => cis-2-Hydroxycinnamate. cis-beta-D-Glucosyl-2-hydroxycinnamate + H2O <=> cis-2-Hydroxycinnamate + D-Glucose (R04998, EC 3.2.1.21). Catalysed by beta-glucosidase: exoP (LA76x_4814); beta-glucosidase: LA76x_2450.
- 3-Dehydroshikimate => 3,5-Dehydroshikimate. 3-Dehydroshikimate + NADP+ <=> 3,5-Dehydroshikimate + NADPH + H+ (R12885, EC 1.1.1.25). Catalysed by shikimate dehydrogenase: aroE (LA76x_0234).

The pathway described above: Biosynthesis of various plant secondary metabolites - Lysobacter antibioticus 76
KEGG pathway lab00999
Class: Metabolism > Biosynthesis of other secondary metabolites
